Ralstonia_solanacearum_GMI1000_SEED_model (yw595/SEED): Tryptophan synthesis
Organism: Ralstonia pseudosolanacearum GMI1000
9 reactions and 10 genes.

- L-Glutamine + Chorismate -> Pyruvate + L-Glutamate + H+ + Anthranilate in the cytosol. Chorismate pyruvate-lyase (amino-accepting) (EC 4.1.3.27), encoded by peg.2881 and peg.2882.
- Anthranilate + PRPP -> PPi + N-5-phosphoribosyl-anthranilate in the cytosol. N-(5-Phospho-D-ribosyl)anthranilate:pyrophosphate (EC 2.4.2.18), encoded by (peg.2884) or (peg.4121).
- N-5-phosphoribosyl-anthranilate <-> 1-(2-carboxyphenylamino)-1-deoxyribulose 5-phosphate in the cytosol. N-(5-Phospho-beta-D-ribosyl)anthranilate ketol-isomerase (EC 5.3.1.24), encoded by peg.1984.
- H+ + 1-(2-carboxyphenylamino)-1-deoxyribulose 5-phosphate -> H2O + CO2 + Indoleglycerol phosphate in the cytosol. 1-(2-Carboxyphenylamino)-1-deoxy-D-ribulose-5-phosphate (EC 4.1.1.48), encoded by (peg.2885) or (peg.4120).
- Indoleglycerol phosphate <-> Glyceraldehyde3-phosphate + indol in the cytosol. (1S,2R)-1-C-(indol-3-yl)glycerol 3-phosphate (EC 4.2.1.20), encoded by peg.1981 and peg.1983.
- L-Serine + Indoleglycerol phosphate <-> H2O + L-Tryptophan + Glyceraldehyde3-phosphate in the cytosol. L-Serine hydro-lyase (adding indoleglycerol-phosphate) (EC 4.2.1.20), encoded by peg.1981 and peg.1983.
- L-Serine + indol <-> H2O + L-Tryptophan in the cytosol. L-Serine hydro-lyase (adding indoleglycerol-phosphate) (EC 4.2.1.122, 4.2.1.20), encoded by peg.1981 and peg.1983.
- phosphoribosylformiminoaicar-phosphate <-> phosphoribulosylformimino-AICAR-phosphate in the cytosol. N-(5'-Phospho-D-ribosylformimino)-5-amino-1- (EC 5.3.1.16), encoded by peg.2947.
- NH3 + Chorismate -> H2O + Pyruvate + H+ + Anthranilate in the cytosol. Chorismate pyruvate-lyase (amino-accepting) (EC 4.1.3.27), encoded by peg.2881 and peg.2882.